# Lysine degradation - Variovorax sp. PAMC 28711
KEGG pathway vaa00310
Organism: Variovorax sp. PAMC 28711 (Prokaryotes > Bacteria > Betaproteobacteria > Variovorax)
The steps and any description are KEGG's general ones. This genome's genes are matched to them by orthology.
Class: Metabolism > Amino acid metabolism

Reactions:
5-Oxopentanoate <=> Glutarate. 5-Oxopentanoate + NAD+ + H2O <=> Glutarate + NADH + H+ (R02401, EC 1.2.1.20). Catalysed by succinate-semialdehyde dehydrogenase / glutarate-semialdehyde dehydrogenase: AX767_15735.
Glutarate => Glutaryl-CoA. Glutarate + Succinyl-CoA <=> Glutaryl-CoA + Succinate (R13035, EC 2.8.3.-). Catalysed by glutaryl-CoA transferase: AX767_10115.
Glutaryl-CoA => Crotonoyl-CoA. Glutaryl-CoA + Electron-transferring flavoprotein <=> Crotonoyl-CoA + Reduced electron-transferring flavoprotein + CO2 (R02488, EC 1.3.8.6). Catalysed by glutaryl-CoA dehydrogenase: AX767_10120.
Crotonoyl-CoA => (S)-3-Hydroxybutanoyl-CoA. (S)-3-Hydroxybutanoyl-CoA <=> Crotonoyl-CoA + H2O (R03026, EC 4.2.1.17). Catalysed by enoyl-CoA hydratase: AX767_13595.
Acetoacetyl-CoA => Acetyl-CoA. 2 Acetyl-CoA <=> CoA + Acetoacetyl-CoA (R00238, EC 2.3.1.9). Catalysed by acetyl-CoA C-acetyltransferase: AX767_01115, AX767_13245, AX767_17060.
[Dihydrolipoyllysine-residue succinyltransferase] S-glutaryldihydrolipoyllysine => Glutaryl-CoA. Glutaryl-CoA + Enzyme N6-(dihydrolipoyl)lysine <=> CoA + [Dihydrolipoyllysine-residue succinyltransferase] S-glutaryldihydrolipoyllysine (R02571, EC 2.3.1.61). Catalysed by 2-oxoglutarate dehydrogenase E2 component (dihydrolipoamide succinyltransferase): AX767_00815.
Enzyme N6-(dihydrolipoyl)lysine => Enzyme N6-(lipoyl)lysine. Enzyme N6-(dihydrolipoyl)lysine + NAD+ <=> Enzyme N6-(lipoyl)lysine + NADH + H+ (R07618, EC 1.8.1.4). Catalysed by dihydrolipoyl dehydrogenase: AX767_00810, AX767_00865.
D-Lysine <=> 6-Amino-2-oxohexanoate. D-Lysine + 2-Oxo acid <=> 6-Amino-2-oxohexanoate + D-Amino acid (R02851, EC 2.6.1.21). Catalysed by D-alanine transaminase: AX767_08730.
4-Trimethylammoniobutanal => 4-Trimethylammoniobutanoate. 4-Trimethylammoniobutanal + NAD+ + H2O <=> 4-Trimethylammoniobutanoate + NADH + H+ (R03283, EC 1.2.1.3). Catalysed by aldehyde dehydrogenase (NAD+): AX767_20780.
